Fatty acid degradation in Pyrococcus furiosus (strain ATCC 43587 / DSM 3638 / JCM 8422 / Vc1)
Subsystem of Path2Models BMID000000141276, a genome-scale metabolic model of Pyrococcus furiosus (strain ATCC 43587 / DSM 3638 / JCM 8422 / Vc1). It holds 3 reactions and 3 genes.
The model assigns no subsystems; reactions are grouped by the KEGG pathway of their KEGG reaction, so a group may be only a fragment of its pathway. Arrows are two-way because the pipeline did not curate directions.

reaction | equation | compartment | EC | gene rule | PMID
butanoyl-CoA:acetyl-CoA C-butanoyltransferase | CoA + 3-oxohexanoyl-CoA <-> acetyl-CoA(4-) + butanoyl-CoA | intracellular | 2.3.1.155, 2.3.1.16, 2.3.1.9 | PF_RS04890 [PF0973] | -
Acetyl-CoA:acetyl-CoA C-acetyltransferase | CoA + acetoacetyl-CoA(4-) <-> 2 acetyl-CoA(4-) | intracellular | 2.3.1.16, 2.3.1.9 | PF_RS04890 [PF0973] | -
primary_alcohol:NAD+ oxidoreductase | H(+) + NADH(2-) + aldehyde <-> NAD(+) + a primary alcohol | intracellular | 1.1.1.1, 1.1.1.71 | PF_RS00380 [PF0075] or PF_RS03110 [PF0608] | -